Path2Models BMID000000142452: Carotenoid biosynthesis
Organism: Paenibacillus mucilaginosus K02
8 reactions and 3 genes.
The model assigns no subsystems; reactions are grouped by the KEGG pathway of their KEGG reaction, so a group may be only a fragment of its pathway. Arrows are two-way because the pipeline did not curate directions.

1. Geranylgeranyl-diphosphate:geranylgeranyl-diphosphate geranylgeranyltransferase (MNXR57020_i), EC 2.5.1.32, 2.5.1.99
   2 Geranylgeranyl diphosphate ⇌ diphosphate(3-) + (1R,2R,3R)-prephytoene diphosphate  (intracellular)
   Genes: B2K_16060

2. prephytoene diphosphate:geranylgeranyl-diphosphate geranylgeranyltransferase (MNXR15602_i), EC 2.5.1.32
   diphosphate(3-) + 15-cis-phytoene ⇌ (1R,2R,3R)-prephytoene diphosphate  (intracellular)
   Genes: B2K_16060

3. prephytoene diphosphate:geranylgeranyl-diphosphate geranylgeranyltransferase (MNXR8603_i), EC 2.5.1.32, 2.5.1.99
   diphosphate(3-) + all-trans-phytoene ⇌ (1R,2R,3R)-prephytoene diphosphate  (intracellular)
   Genes: B2K_16060

4. farnesyl-diphosphate:farnesyl-diphosphate farnesyltransferase (MNXR59177_i), EC 2.5.1.-, 2.5.1.103, 2.5.1.21, 2.5.1.96
   2 Farnesyl diphosphate ⇌ diphosphate(3-) + presqualene diphosphate  (intracellular)
   Genes: B2K_24305

5. 15-cis-phytoene:acceptor oxidoreductase (MNXR61213_i), EC 1.3.99.-, 1.3.99.28, 1.3.99.29, 1.3.99.30, 1.3.99.31
   15-cis-phytoene + an oxidized electron acceptor ⇌ all-trans-phytofluene + AH2  (intracellular)
   Genes: B2K_16065

6. 15-cis-phytoene:acceptor oxidoreductase (MNXR59715_i), EC 1.3.5.5, 1.3.99.-, 1.3.99.28, 1.3.99.29, 1.3.99.30, 1.3.99.31
   all-trans-zeta-carotene + AH2 ⇌ all-trans-phytofluene + an oxidized electron acceptor  (intracellular)
   Genes: B2K_16065

7. Neurosporene, hydrogen-donor:oxygen oxidoreductase (MNXR59719_i), EC 1.3.5.6, 1.3.99.26, 1.3.99.30, 1.3.99.31
   2 H2O + lycopene + an oxidized electron acceptor ⇌ AH2 + dioxygen + neurosporene  (intracellular)
   Genes: B2K_16065

8. zeta-Carotene, hydrogen-donor:oxygen oxidoreductase (MNXR59717_i), EC 1.3.5.6, 1.3.99.26, 1.3.99.28, 1.3.99.30, 1.3.99.31
   2 H2O + an oxidized electron acceptor + neurosporene ⇌ all-trans-zeta-carotene + AH2 + dioxygen  (intracellular)
   Genes: B2K_16065

Genes: B2K_16060, B2K_16065, B2K_24305